1965625.0 (lanl/friendlyNets): Glycine, serine and threonine metabolism
Organism: Olsenella sp. An290
18 reactions and 16 genes.
The model file names no subsystems; reactions are grouped by the subsystem or pathway that their identifiers have in BiGG, VMH, KEGG or MetaCyc, so a group may be only a fragment of its pathway.

reaction | equation | compartment | EC | gene rule | PMID
rxn00337_c0: ATP:L-aspartate 4-phosphotransferase | ATP + L-Aspartate <-> 4-Phospho-L-aspartate + ADP | cytosol | 2.7.2.4 | WP_087320731.1 | -
rxn01643_c0: L-Aspartate-4-semialdehyde:NADP+ oxidoreductase (phosphorylating) | NADPH + H+ + 4-Phospho-L-aspartate -> NADP + Phosphate + L-Aspartate4-semialdehyde | cytosol | 1.2.1.11 | WP_087320734.1 | -
rxn01301_c0: L-Homoserine:NAD+ oxidoreductase | L-Homoserine + NAD <-> NADH + H+ + L-Aspartate4-semialdehyde | cytosol | 1.1.1.3 | WP_087320727.1 | -
rxn01302_c0: L-Homoserine:NADP+ oxidoreductase | NADP + L-Homoserine <-> NADPH + H+ + L-Aspartate4-semialdehyde | cytosol | 1.1.1.3 | WP_087320727.1 | -
rxn01102_c0: ATP:(R)-glycerate 3-phosphotransferase | Glycerate + ATP -> 3-Phosphoglycerate + ADP + H+ | cytosol | 2.7.1.31 | WP_087319521.1 | -
rxn01101_c0: 3-Phospho-D-glycerate:NAD+ 2-oxidoreductase | NAD + 3-Phosphoglycerate <-> 3-Phosphonooxypyruvate + NADH + H+ | cytosol | 1.1.1.95 | WP_087320944.1 or WP_087320061.1 or WP_087322689.1 | -
rxn02914_c0: 3-Phosphoserine:2-oxoglutarate aminotransferase | 2-Oxoglutarate + phosphoserine <-> L-Glutamate + 3-Phosphonooxypyruvate | cytosol | 2.6.1.52 | WP_087320059.1 | -
rxn01300_c0: ATP:L-homoserine O-phosphotransferase | ATP + L-Homoserine -> O-Phospho-L-homoserine + ADP + H+ | cytosol | 2.7.1.39 | WP_239378217.1 | -
rxn01069_c0: O-phospho-L-homoserine phosphate-lyase (adding water;L-threonine-forming) | H2O + O-Phospho-L-homoserine -> Phosphate + L-Threonine | cytosol | 4.2.3.1, 4.2.99.2 | WP_087320724.1 | -
rxn00737_c0: L-threonine ammonia-lyase (2-oxobutanoate-forming) | L-Threonine -> 2-Oxobutyrate + NH3 | cytosol | 4.3.1.19 | WP_087320682.1 | -
rxn00541_c0: L-threonine acetaldehyde-lyase (glycine-forming) | L-Threonine <-> Glycine + Acetaldehyde | cytosol | 4.1.2.5 | WP_087323139.1 | -
rxn00692_c0: 5,10-Methylenetetrahydrofolate:glycine hydroxymethyltransferase | H2O + Glycine + 5-10-Methylenetetrahydrofolate <-> Tetrahydrofolate + L-Serine | cytosol | 2.1.2.1 | WP_087321517.1 | -
rxn00165_c0: L-serine ammonia-lyase | L-Serine -> Pyruvate + NH3 | cytosol | 4.2.1.13, 4.3.1.17, 4.3.1.19 | WP_087320682.1 or WP_087321890.1 | -
rxn15167_c0: L-serine hydro-lyase (adding homocysteine; L-cystathionine-forming) | L-Serine + Homocysteine -> H2O + (2R)-2-azaniumyl-4-{[(2R)-2-azaniumyl-2-carboxylatoethyl]sulfanyl}butanoate | cytosol | 4.2.1.22 | - | -
rxn04142_c0: L-Allothreonine acetaldehyde-lyase | L-Allothreonine <-> Glycine + Acetaldehyde | cytosol | 4.1.2.48, 4.1.2.49, 4.1.2.5 | WP_087323139.1 | -
rxn00599_c0: Succinyl-CoA:glycine C-succinyl-transferase(decarboxylating) | Glycine + H+ + Succinyl-CoA -> CoA + CO2 + 5-Aminolevulinate | cytosol | 2.3.1.37 | - | -
rxn00420_c0: O-phospho-L-serine phosphohydrolase | phosphoserine + H2O -> Phosphate + L-Serine | cytosol | 3.1.3.3 | WP_087319462.1 | -
rxn10770_c0: choline dehydrogenase | Choline + NAD <-> Betaine aldehyde + NADH + H+ | cytosol | 1.1.1.1 | WP_087321297.1 | -